# Nitrogen metabolism - Bacillus thuringiensis Al Hakam
KEGG pathway btl00910
Organism: Bacillus thuringiensis Al Hakam (Prokaryotes > Bacteria > Bacilli > Bacillus)
The steps and any description are KEGG's general ones. This genome's genes are matched to them by orthology.
Class: Metabolism > Energy metabolism

Assimilatory nitrate reduction, nitrate => ammonia (module M00531, partly present):
1. Nitrate <=> Nitrite. Nitrite + Acceptor + H2O <=> Nitrate + Reduced acceptor (R00798, EC 1.7.99.-). Catalysed by nitrate reductase / nitrite oxidoreductase, alpha subunit: BALH_1887; nitrate reductase / nitrite oxidoreductase, beta subunit: BALH_1889; nitrate reductase gamma subunit: BALH_1891.
2. Nitrite => Ammonia. Ammonia + 2 H2O + 6 Oxidized ferredoxin <=> Nitrite + 6 Reduced ferredoxin + 6 H+ (R00790, EC 1.7.7.1). Catalysed by ferredoxin-nitrite reductase: BALH_1279. Alternatively: Ammonia + 3 NAD+ + 2 H2O <=> Nitrite + 3 NADH + 3 H+ (R00787, EC 1.7.1.4). Catalysed by nitrite reductase [NAD(P)H] small subunit: BALH_1906; nitrite reductase [NAD(P)H] large subunit: nirB (BALH_1907). Alternatively: Ammonia + 3 NADP+ + 2 H2O <=> Nitrite + 3 NADPH + 3 H+ (R00789, EC 1.7.1.4). Catalysed by nitrite reductase [NAD(P)H] small subunit: BALH_1906; nitrite reductase [NAD(P)H] large subunit: nirB.

Further reactions:
* Nitrate => Nitrite. Nitrate + Hydroquinone <=> Nitrite + Quinone + H2O (R09497, EC 1.7.5.1). Catalysed by nitrate reductase / nitrite oxidoreductase, alpha subunit: BALH_1887; nitrate reductase / nitrite oxidoreductase, beta subunit: BALH_1889; nitrate reductase gamma subunit: BALH_1891.
* Carbamoyl phosphate => Carbamate. ATP + Carbamate <=> ADP + Carbamoyl phosphate (R01395, EC 2.7.2.2). Catalysed by carbamate kinase: arcC (BALH_0366).
* Ammonia => L-Glutamine. ATP + L-Glutamate + Ammonia <=> ADP + Orthophosphate + L-Glutamine (R00253, EC 6.3.1.2). Catalysed by glutamine synthetase: BALH_3331.
* L-Glutamate <=> Ammonia. L-Glutamate + NAD+ + H2O <=> 2-Oxoglutarate + Ammonia + NADH + H+ (R00243, EC 1.4.1.2). Catalysed by glutamate dehydrogenase: gdhA (BALH_1347).
* L-Glutamate <=> Ammonia. L-Glutamate + NADP+ + H2O <=> 2-Oxoglutarate + Ammonia + NADPH + H+ (R00248, EC 1.4.1.13). Catalysed by glutamate synthase (NADPH) large chain: gltB (BALH_0463).
* L-Glutamine => L-Glutamate. 2 L-Glutamate + NADP+ <=> L-Glutamine + 2-Oxoglutarate + NADPH + H+ (R00114, EC 1.4.1.13). Catalysed by glutamate synthase (NADPH) large chain: gltB.
* CO2 => HCO3-. HCO3- + H+ <=> CO2 + H2O (R10092, EC 4.2.1.1). Catalysed by carbonic anhydrase: can (BALH_4362); carbonic anhydrase: BALH_4335.
* Hydroxylamine => Ammonia. Ammonia + NAD+ + H2O <=> Hydroxylamine + NADH + H+ (R00143, EC 1.7.99.1). Catalysed by hydroxylamine reductase: BALH_3092.
* 2-Nitropropane => Nitrite. Ethylnitronate + Oxygen + Reduced FMN <=> Acetaldehyde + Nitrite + FMN + H2O (R00025, EC 1.13.12.16). Catalysed by nitronate monooxygenase: BALH_1227.
* Formamide => Ammonia + Formate. Formamide + H2O <=> Formate + Ammonia (R00524, EC 3.5.1.49). Catalysed by formamidase: BALH_3568.

Other genes on the map:
* narK (BALH_1901): nitrite extrusion protein [K02575]
